Nicotinate and nicotinamide metabolism in an organism or community that the file does not name
Subsystem of Lactobacillus_SEED_model (SizheQiu/LbPtEPS), a genome-scale metabolic model of an organism or community that the file does not name. It holds 8 reactions and 9 genes.
The model file names no subsystems; reactions are grouped by the subsystem or pathway that their identifiers have in BiGG, VMH, KEGG or MetaCyc, so a group may be only a fragment of its pathway.

- H2O + Nicotinamide => NH3 + Niacin in the cytosol_0. Nicotinamide amidohydrolase (EC 3.5.1.19, 3.5.1.4), encoded by 1_2198.
- PPi + Nicotinate ribonucleotide <=> PRPP + Niacin in the cytosol_0. Nicotinate D ribonucleotide diphosphate phosphoribosyltransferase (EC 2.4.2.11), encoded by 1_2326 or 1_465.
- H+ + PRPP + Quinolinate => CO2 + PPi + Nicotinate ribonucleotide in the cytosol_0. Nicotinate nucleotide pyrophosphate phosphoribosyltransferase carboxylating (EC 2.4.2.19), encoded by 1_905.
- ATP + Nicotinate ribonucleotide <=> PPi + Deamido-NAD in the cytosol_0. ATP:nicotinamide-nucleotide adenylyltransferase (EC 2.7.7.1, 2.7.7.18), encoded by 1_1310 or 1_1310.
- ATP + NH3 + Deamido-NAD => NAD + PPi + AMP + 2 H+ in the cytosol_0. deamido NAD plus ammonia ligase AMP forming (EC 6.3.1.5, 6.3.5.1), encoded by 1_466.
- ATP + N-Ribosylnicotinamide <=> ADP + H+ + Nicotinamide ribonucleotide in the cytosol_0. ATP:N-ribosylnicotinamide 5'-phosphotransferase (EC 2.7.1.22), encoded by 1_661 or 1_1721.
- ATP + Nicotinamide ribonucleotide <=> NAD + PPi in the cytosol_0. ATP:nicotinamide-nucleotide adenylyltransferase (EC 2.7.7.1, 2.7.7.18), encoded by 1_1310.
- ATP + NAD <=> NADP + ADP + H+ in the cytosol_0. ATP:NAD+ 2'-phosphotransferase (EC 2.7.1.23), encoded by 1_1888.